One subsystem of 382_genome (pavan-kumar-s/community_modelling), a genome-scale metabolic model of an organism or community that the file does not name: 20 reactions and 7 genes.

1. Succinyl-CoA:L-homoserine O-succinyltransferase, EC 2.3.1.46
   Succinyl-CoA + L-Homoserine => CoA + O-Succinyl-L-homoserine  (cytosol)
   Genes: NODE_1_2803688_2804614

2. O-Succinyl-L-homoserine succinate-lyase (adding cysteine), EC 2.5.1.48
   H+ + Succinate + Cystathionine <=> L-Cysteine + O-Succinyl-L-homoserine  (cytosol)
   Genes: NODE_1_2706563_2707720

3. L-Cysteine hydrogen-sulfide-lyase (deaminating; pyruvate-forming), EC 4.4.1.13, 4.4.1.6, 4.4.1.8
   H2O + L-Cysteine => H+ + Pyruvate + NH3 + H2S  (cytosol)
   Genes: NODE_1_1687037_1688221 or NODE_1_193920_195086 or NODE_1_2706563_2707720 or NODE_1_1459050_1457899

4. L-Cystine L-Cysteine-lyase (deaminating), EC 4.4.1.13, 4.4.1.6, 4.4.1.8
   H2O + L-Cystine <=> Pyruvate + NH3 + Thiocysteine  (cytosol)
   Genes: NODE_1_1687037_1688221 or NODE_1_193920_195086 or NODE_1_2706563_2707720 or NODE_1_1459050_1457899

5. O4-succinyl-L-homoserine:hydrogen sulfide S-(3-amino-3-carboxypropyl)transferase, EC 2.5.1.48
   H2S + O-Succinyl-L-homoserine <=> Succinate + Homocysteine  (cytosol)
   Genes: NODE_1_2706563_2707720

6. O4-succinyl-L-homoserine:L-selenocysteine Se-(3-amino-3-carboxypropyl)transferase, EC 2.5.1.48
   Selenocysteine + O-Succinylhomoserine <=> H+ + Succinate + Selenocystathionine  (cytosol)
   Genes: NODE_1_2706563_2707720

7. O-Succinyl-L-homoserine succinate-lyase (adding cysteine), EC 2.5.1.48
   L-Cysteine + O-Succinyl-L-homoserine <=> H+ + Succinate + (2R)-2-azaniumyl-4-{[(2R)-2-azaniumyl-2-carboxylatoethyl]sulfanyl}butanoate  (cytosol)
   Genes: NODE_1_2706563_2707720

8. L-cystathionine L-homocysteine-lyase (deaminating; pyruvate-forming), EC 4.4.1.13, 4.4.1.6, 4.4.1.8
   H2O + (2R)-2-azaniumyl-4-{[(2R)-2-azaniumyl-2-carboxylatoethyl]sulfanyl}butanoate => Pyruvate + NH3 + Homocysteine  (cytosol)
   Genes: NODE_1_1687037_1688221 or NODE_1_193920_195086 or NODE_1_2706563_2707720 or NODE_1_1459050_1457899

9. 5-Methyltetrahydrofolate:L-homocysteine S-methyltransferase, EC 2.1.1.13
   Homocysteine + 5-Methyltetrahydrofolate => L-Methionine + Tetrahydrofolate  (cytosol)
   Genes: NODE_1_2810781_2814377

10. 5-Methyltetrahydropteroyltri-L-glutamate:L-homocysteine S-methyltransferase, EC 2.1.1.14
   Homocysteine + 5-Methyltetrahydropteroyltri-L-glutamate => L-Methionine + Tetrahydropteroyltri-L-glutamate  (cytosol)
   Genes: NODE_1_2573160_2575412

11. 5-methyltetrahydropteroyltri-L-glutamate:L-selenohomocysteine Se-methyltransferase, EC 2.1.1.14
   5-Methyltetrahydropteroyltri-L-glutamate + Selenohomocysteine <=> Tetrahydropteroyltri-L-glutamate + Selenomethionine  (cytosol)
   Genes: NODE_1_2573160_2575412 or NODE_1_2810781_2814377

12. Selenocystathionine L-homocysteine-lyase (deaminating), EC 4.4.1.13, 4.4.1.6, 4.4.1.8
   H2O + Selenocystathionine => Pyruvate + NH3 + Selenohomocysteine  (cytosol)
   Genes: NODE_1_1687037_1688221 or NODE_1_193920_195086 or NODE_1_2706563_2707720 or NODE_1_1459050_1457899

13. O-Acetylhomoserine succinate-lyase (adding cysteine), EC 2.5.1.48
   Selenocysteine + O-Acetylhomoserine <=> H+ + Acetate + Selenocystathionine  (cytosol)
   Genes: NODE_1_2706563_2707720

14. O-Acetyl-L-homoserine succinate-lyase (adding cysteine), EC 2.5.1.48
   L-Cysteine + O-Acetyl-L-homoserine <=> H+ + Acetate + Cystathionine  (cytosol)
   Genes: NODE_1_2706563_2707720

15. Cystathionine L-homocysteine-lyase (deaminating), EC 4.4.1.13, 4.4.1.6, 4.4.1.8
   H2O + Cystathionine => Pyruvate + NH3 + Homocysteine  (cytosol)
   Genes: NODE_1_1687037_1688221 or NODE_1_193920_195086 or NODE_1_2706563_2707720 or NODE_1_1459050_1457899

16. O-phosphorylhomoserine:selenocysteine Se-(3-amino-3-carboxypropyl)transferase, EC 2.5.1.48
   Selenocysteine + O-Phosphorylhomoserine <=> Phosphate + H+ + Selenocystathionine  (cytosol)
   Genes: NODE_1_2706563_2707720

17. O-succinylhomoserine lyase (methanethiol), EC 2.5.1.48
   MTTL + O-Succinyl-L-homoserine => H+ + L-Methionine + Succinate  (cytosol)
   Genes: NODE_1_2706563_2707720

18. S-Alkyl-L-cysteine alkylthiol-lyase (deaminating), EC 4.4.1.13, 4.4.1.6, 4.4.1.8
   H2O + H+ + S-Alkyl-L-cysteine => Pyruvate + NH3 + Alkyl thiol  (cytosol)
   Genes: NODE_1_1687037_1688221 or NODE_1_193920_195086 or NODE_1_2706563_2707720 or NODE_1_1459050_1457899

19. RS-CH2-CH(NH3+)COO- thiol-lyase (deaminating), EC 4.4.1.13, 4.4.1.6, 4.4.1.8
   H2O + H+ + S-Aryl-L-cysteine => Pyruvate + NH3 + RSH  (cytosol)
   Genes: NODE_1_1687037_1688221 or NODE_1_193920_195086 or NODE_1_2706563_2707720 or NODE_1_1459050_1457899

20. O-phosphorylhomoserine:selenocysteine Se-(3-amino-3-carboxypropyl)transferase, EC 2.5.1.48
   O-Phospho-L-homoserine + Selenocysteine => Phosphate + Selenocystathionine  (cytosol)
   Genes: NODE_1_2706563_2707720

Genes: NODE_1_1687037_1688221, NODE_1_193920_195086, NODE_1_2706563_2707720, NODE_1_1459050_1457899, NODE_1_2810781_2814377, NODE_1_2803688_2804614, NODE_1_2573160_2575412

Subsystem: L-methionine biosynthesis I